Pathway: Bacterial secretion system - Sphingomonas sp. J315
KEGG pathway spjn03070
Organism: Sphingomonas sp. J315 (Prokaryotes > Bacteria > Alphaproteobacteria > Sphingomonas)
Derived from the reference map by orthology, which does not show that the pathway is active here.
Only part of this genome's gene assignments is listed here.
Class: Environmental Information Processing > Membrane transport

[Genes]
* gspE (LRS08_18070): general secretion pathway protein E [K02454; EC 7.4.2.8]
* gspG (LRS08_18055): general secretion pathway protein G [K02456]
* secG (LRS08_00290): preprotein translocase subunit SecG [K03075]
